Pathway: Sesquiterpenoid and triterpenoid biosynthesis - Methylobacterium sp. AMS5
KEGG pathway meta00909
Organism: Methylobacterium sp. AMS5 (Prokaryotes > Bacteria > Alphaproteobacteria > Methylobacterium)
Derived from the reference map by orthology, which does not show that the pathway is active here.
Class: Metabolism > Metabolism of terpenoids and polyketides

## Reactions
- Squalene <=> Diploptene (R07322, EC 5.4.99.17). Catalysed by squalene-hopene/tetraprenyl-beta-curcumene cyclase: Y590_09040.
- Squalene => Diplopterol. Squalene + H2O <=> Diplopterol (R07323, EC 4.2.1.129). Catalysed by squalene-hopene/tetraprenyl-beta-curcumene cyclase: Y590_09040.
